One subsystem of Prevotella_sp._TF2-5_[PrespTF25_FD]-draft (thh32/MiMiC2), a genome-scale metabolic model of Prevotella sp.: 4 reactions and 2 genes.

1. fumarate reductase, EC 1.3.5.4
   Fumarate + Menaquinol 8 → Succinate + Menaquinone 8  (cytosol)
   Genes: scaffold00003_159390_157828 and scaffold00014_27256_25292

2. succinate dehydrogenase (menaquinol 7:0 proton), EC 1.3.5.4
   Fumarate [cytosol] + mql7 [extracellular space] ⇌ Succinate [cytosol] + Menaquinone 7 [extracellular space]
   Genes: scaffold00003_159390_157828 and scaffold00014_27256_25292

3. fumarate reductase, EC 1.3.5.4
   Fumarate + 2-Demethylmenaquinol 8 → Succinate + 2-Demethylmenaquinone 8  (cytosol)
   Genes: scaffold00003_159390_157828 and scaffold00014_27256_25292

4. succinate dehydrogenase (methylmenaquinol 7: 0proton), EC 1.3.5.4
   Fumarate [cytosol] + methymenaquinol 7 [extracellular space] → Succinate [cytosol] + methylmenaquinone 7 [extracellular space]
   Genes: scaffold00003_159390_157828 and scaffold00014_27256_25292

Genes: scaffold00003_159390_157828, scaffold00014_27256_25292

Subsystem: succinate to cytochrome bo oxidase electron transfer